Path2Models BMID000000141673: Fatty acid biosynthesis
Organism: Brucella abortus A13334
43 reactions and 22 genes.
The model assigns no subsystems; reactions are grouped by the KEGG pathway of their KEGG reaction, so a group may be only a fragment of its pathway. Arrows are two-way because the pipeline did not curate directions.

1. R07765 (MNXR1839_i), EC 1.3.1.93
   H(+) + NADH(2-) + (2E)-Octadecenoyl-[acp] <=> Octadecanoyl-[acyl-carrier protein] + NAD(+)  (intracellular)
   Genes: BAA13334_I00498 or BAA13334_I03256

2. Hexadecanoyl-[acyl-carrier protein]:malonyl-CoA C-acyltransferase(decarboxylating, oxoacyl- and enoyl-reducing) (MNXR1835_i), EC 1.3.1.9, 2.3.1.86
   H(+) + NADH(2-) + trans-Hexadec-2-enoyl-[acp] <=> NAD(+) + palmitoyl-[acyl-carrier protein]  (intracellular)
   Genes: BAA13334_I00498 or BAA13334_I03256

3. R07762 (MNXR36453_i), EC 2.3.1.179, 2.3.1.199, 2.3.1.41
   CO(2) + 3-Oxostearoyl-[acp] + holo-[acyl-carrier protein] <=> carboxyacetyl-[acyl-carrier protein] + palmitoyl-[acyl-carrier protein]  (intracellular)
   Genes: BAA13334_I02601 or BAA13334_I02603 or BAA13334_I03190 or BAA13334_I00497

4. Hexadecanoyl-[acyl-carrier protein:malonyl-CoA C-acyltransferase(decarboxylating, oxoacyl- and enoyl-reducing and thioester-hydrolysing) (MNXR1836_i), EC 1.3.1.10, 2.3.1.85
   H(+) + trans-Hexadec-2-enoyl-[acp] + NADPH <=> NADP(+) + palmitoyl-[acyl-carrier protein]  (intracellular)
   Genes: BAA13334_I00498 or BAA13334_I03256

5. R07763 (MNXR192_i), EC 1.1.1.100
   H(+) + 3-Oxostearoyl-[acp] + NADPH <=> 3-Hydroxyoctadecanoyl-[acp] + NADP(+)  (intracellular)
   Genes: BAA13334_I00734 or BAA13334_I03193 or BAA13334_II00263 or BAA13334_II00955 or BAA13334_II01512 or BAA13334_II01736

6. R07764 (MNXR148_i), EC 4.2.1.134
   H2O + (2E)-Octadecenoyl-[acp] <=> 3-Hydroxyoctadecanoyl-[acp]  (intracellular)
   Genes: BAA13334_I02136

7. (3R)-3-Hydroxypalmitoyl-[acyl-carrier-protein]:NADP+ oxidoreductase (MNXR190_i), EC 1.1.1.100, 2.3.1.85, 2.3.1.86
   H(+) + 3-oxopalmitoyl-[acyl-carrier protein] + NADPH <=> (3R)-3-Hydroxypalmitoyl-[acyl-carrier protein] + NADP(+)  (intracellular)
   Genes: BAA13334_I00734 or BAA13334_I03193 or BAA13334_II00263 or BAA13334_II00955 or BAA13334_II01512 or BAA13334_II01736

8. (3R)-3-Hydroxypalmitoyl-[acyl-carrier-protein] hydro-lyase (MNXR146_i), EC 2.3.1.85, 2.3.1.86, 4.2.1.59, 4.2.1.61
   H2O + trans-Hexadec-2-enoyl-[acp] <=> (3R)-3-Hydroxypalmitoyl-[acyl-carrier protein]  (intracellular)
   Genes: BAA13334_I00495 or BAA13334_I02136

9. (3R)-3-Hydroxytetradecanoyl-[acyl-carrier-protein]:NADP+ oxidoreductase (MNXR188_i), EC 1.1.1.100, 2.3.1.85, 2.3.1.86
   H(+) + 3-Oxotetradecanoyl-[acp] + NADPH <=> (3R)-3-Hydroxytetradecanoyl-[acyl-carrier protein] + NADP(+)  (intracellular)
   Genes: BAA13334_I00734 or BAA13334_I03193 or BAA13334_II00263 or BAA13334_II00955 or BAA13334_II01512 or BAA13334_II01736

10. (3R)-3-Hydroxypalmitoyl-[acyl-carrier-protein] hydro-lyase (MNXR144_i), EC 2.3.1.85, 2.3.1.86, 4.2.1.59, 4.2.1.61
   H2O + trans-Tetradec-2-enoyl-[acp] <=> (3R)-3-Hydroxytetradecanoyl-[acyl-carrier protein]  (intracellular)
   Genes: BAA13334_I00495 or BAA13334_I02136

11. (3R)-3-Hydroxydodecanoyl-[acyl-carrier-protein]:NADP+ oxidoreductase (MNXR186_i), EC 1.1.1.100, 2.3.1.85, 2.3.1.86
   H(+) + 3-Oxododecanoyl-[acp] + NADPH <=> (R)-3-Hydroxydodecanoyl-[acp] + NADP(+)  (intracellular)
   Genes: BAA13334_I00734 or BAA13334_I03193 or BAA13334_II00263 or BAA13334_II00955 or BAA13334_II01512 or BAA13334_II01736

12. (3R)-3-Hydroxybutanoyl-[acyl-carrier-protein] hydro-lyase (MNXR142_i), EC 2.3.1.85, 2.3.1.86, 4.2.1.58, 4.2.1.59, 4.2.1.60, 4.2.1.61
   H2O + trans-Dodec-2-enoyl-[acp] <=> (R)-3-Hydroxydodecanoyl-[acp]  (intracellular)
   Genes: BAA13334_I00495 or BAA13334_I02136

13. (3R)-3-Hydroxydecanoyl-[acyl-carrier-protein]:NADP+ oxidoreductase (MNXR185_i), EC 1.1.1.100, 2.3.1.85, 2.3.1.86
   H(+) + 3-Oxodecanoyl-[acp] + NADPH <=> (3R)-3-Hydroxydecanoyl-[acyl-carrier protein] + NADP(+)  (intracellular)
   Genes: BAA13334_I00734 or BAA13334_I03193 or BAA13334_II00263 or BAA13334_II00955 or BAA13334_II01512 or BAA13334_II01736

14. (3R)-3-Hydroxybutanoyl-[acyl-carrier-protein] hydro-lyase (MNXR141_i), EC 2.3.1.85, 2.3.1.86, 4.2.1.58, 4.2.1.59, 4.2.1.60, 4.2.1.61
   H2O + trans-Dec-2-enoyl-[acp] <=> (3R)-3-Hydroxydecanoyl-[acyl-carrier protein]  (intracellular)
   Genes: BAA13334_I00495 or BAA13334_I02136

15. (3R)-3-Hydroxyoctanoyl-[acyl-carrier-protein]:NADP+ oxidoreductase (MNXR196_i), EC 1.1.1.100, 2.3.1.85, 2.3.1.86
   H(+) + 3-Oxooctanoyl-[acp] + NADPH <=> (3R)-3-Hydroxyoctanoyl-[acyl-carrier protein] + NADP(+)  (intracellular)
   Genes: BAA13334_I00734 or BAA13334_I03193 or BAA13334_II00263 or BAA13334_II00955 or BAA13334_II01512 or BAA13334_II01736

16. (3R)-3-Hydroxybutanoyl-[acyl-carrier-protein] hydro-lyase (MNXR152_i), EC 2.3.1.85, 2.3.1.86, 4.2.1.58, 4.2.1.59, 4.2.1.61
   H2O + trans-Oct-2-enoyl-[acp] <=> (3R)-3-Hydroxyoctanoyl-[acyl-carrier protein]  (intracellular)
   Genes: BAA13334_I00495 or BAA13334_I02136

17. (3R)-3-Hydroxyhexanoyl-[acyl-carrier-protein]:NADP+ oxidoreductase (MNXR195_i), EC 1.1.1.100, 2.3.1.85, 2.3.1.86
   H(+) + 3-Oxohexanoyl-[acp] + NADPH <=> (R)-3-Hydroxyhexanoyl-[acp] + NADP(+)  (intracellular)
   Genes: BAA13334_I00734 or BAA13334_I03193 or BAA13334_II00263 or BAA13334_II00955 or BAA13334_II01512 or BAA13334_II01736

18. (3R)-3-Hydroxybutanoyl-[acyl-carrier-protein] hydro-lyase (MNXR151_i), EC 2.3.1.85, 2.3.1.86, 4.2.1.58, 4.2.1.59
   H2O + trans-Hex-2-enoyl-[acp] <=> (R)-3-Hydroxyhexanoyl-[acp]  (intracellular)
   Genes: BAA13334_I00495 or BAA13334_I02136

19. (3R)-3-Hydroxybutanoyl-[acyl-carrier protein]:NADP+ oxidoreductase (MNXR15709_i), EC 1.1.1.100, 2.3.1.85, 2.3.1.86
   H(+) + acetoacetyl-[acyl-carrier protein] + NADPH <=> NADP(+) + (3R)-3-Hydroxybutanoyl-[acyl-carrier protein]  (intracellular)
   Genes: BAA13334_I00734 or BAA13334_I03193 or BAA13334_II00263 or BAA13334_II00955 or BAA13334_II01512 or BAA13334_II01736

20. (3R)-3-Hydroxybutanoyl-[acyl-carrier-protein] hydro-lyase (MNXR7646_i), EC 4.2.1.58, 4.2.1.59
   H2O + But-2-enoyl-[acyl-carrier protein] <=> (3R)-3-Hydroxybutanoyl-[acyl-carrier protein]  (intracellular)
   Genes: BAA13334_I00495 or BAA13334_I02136

21. Tetradecanoyl-[acyl-carrier protein]:malonyl-CoA C-acyltransferase(decarboxylating, oxoacyl- and enoyl-reducing and thioester-hydrolysing) (MNXR1832_i), EC 1.3.1.10, 2.3.1.85
   H(+) + trans-Tetradec-2-enoyl-[acp] + NADPH <=> NADP(+) + myristoyl-[acyl-carrier protein]  (intracellular)
   Genes: BAA13334_I00498 or BAA13334_I03256

22. Tetradecanoyl-[acyl-carrier protein]:malonyl-[acyl-carrier-protein] C-acyltransferase (decarboxylating) (MNXR36129_i), EC 2.3.1.179, 2.3.1.180, 2.3.1.41, 2.3.1.85, 2.3.1.86
   CO(2) + 3-oxopalmitoyl-[acyl-carrier protein] + holo-[acyl-carrier protein] <=> carboxyacetyl-[acyl-carrier protein] + myristoyl-[acyl-carrier protein]  (intracellular)
   Genes: BAA13334_I02601 or BAA13334_I02603 or BAA13334_I03190 or BAA13334_I00497

23. Acyl-[acyl-carrier-protein]:malonyl-[acyl-carrier-protein] C-acyltransferase (decarboxylating) (MNXR36022_i), EC 2.3.1.179, 2.3.1.180, 2.3.1.41, 2.3.1.85, 2.3.1.86
   acetyl-[acyl-carrier protein] + carboxyacetyl-[acyl-carrier protein] <=> acetoacetyl-[acyl-carrier protein] + CO(2) + holo-[acyl-carrier protein]  (intracellular)
   Genes: BAA13334_I02724 or BAA13334_II01393 or BAA13334_I00497 or BAA13334_I02601 or BAA13334_I02603 or BAA13334_I03190

24. acetyl-CoA:[acyl-carrier-protein] S-acetyltransferase (MNXR35617_i), EC 2.3.1.179, 2.3.1.180, 2.3.1.38, 2.3.1.41, 2.3.1.85, 2.3.1.86
   CoA + acetyl-[acyl-carrier protein] <=> acetyl-CoA(4-) + holo-[acyl-carrier protein]  (intracellular)
   Genes: BAA13334_I02724 or BAA13334_II01393

25. dodecanoyl-[acyl-carrier-protein]:malonyl-[acyl-carrier-protein] C-acyltransferase (decarboxylating) (MNXR54913_i), EC 2.3.1.179, 2.3.1.180, 2.3.1.41, 2.3.1.85, 2.3.1.86
   CO(2) + 3-Oxotetradecanoyl-[acp] + holo-[acyl-carrier protein] <=> carboxyacetyl-[acyl-carrier protein] + a dodecanoyl-[acp]  (intracellular)
   Genes: BAA13334_I02601 or BAA13334_I02603 or BAA13334_I03190 or BAA13334_I00497

26. Dodecanoyl-[acyl-carrier protein]:malonyl-CoA C-acyltransferase(decarboxylating, oxoacyl- and enoyl-reducing) (MNXR55308_i), EC 1.3.1.9, 2.3.1.86
   H(+) + NADH(2-) + trans-Dodec-2-enoyl-[acp] <=> a dodecanoyl-[acp] + NAD(+)  (intracellular)
   Genes: BAA13334_I00498 or BAA13334_I03256

27. Dodecanoyl-[acyl-carrier protein]: malonyl-CoA C-acyltransferase(decarboxylating, oxoacyl- and enoyl-reducing and thioester-hydrolysing) (MNXR55309_i), EC 1.3.1.10, 2.3.1.85
   H(+) + trans-Dodec-2-enoyl-[acp] + NADPH <=> NADP(+) + a dodecanoyl-[acp]  (intracellular)
   Genes: BAA13334_I00498 or BAA13334_I03256

28. Decanoyl-[acyl-carrier protein]:malonyl-CoA C-acyltransferase(decarboxylating, oxoacyl- and enoyl-reducing and thioester-hydrolysing) (MNXR1826_i), EC 1.3.1.10, 2.3.1.85
   H(+) + trans-Dec-2-enoyl-[acp] + NADPH <=> decanoyl-[acyl-carrier protein] + NADP(+)  (intracellular)
   Genes: BAA13334_I00498 or BAA13334_I03256

29. Decanoyl-[acyl-carrier protein]:malonyl-[acyl-carrier-protein] C-acyltransferase (decarboxylating) (MNXR36128_i), EC 2.3.1.179, 2.3.1.180, 2.3.1.41, 2.3.1.85, 2.3.1.86
   CO(2) + 3-Oxododecanoyl-[acp] + holo-[acyl-carrier protein] <=> decanoyl-[acyl-carrier protein] + carboxyacetyl-[acyl-carrier protein]  (intracellular)
   Genes: BAA13334_I02601 or BAA13334_I02603 or BAA13334_I03190 or BAA13334_I00497

30. Decanoyl-[acyl-carrier protein]:malonyl-CoA C-acyltransferase(decarboxylating, oxoacyl- and enoyl-reducing) (MNXR1825_i), EC 1.3.1.9, 2.3.1.86
   H(+) + NADH(2-) + trans-Dec-2-enoyl-[acp] <=> decanoyl-[acyl-carrier protein] + NAD(+)  (intracellular)
   Genes: BAA13334_I00498 or BAA13334_I03256

31. Tetradecanoyl-[acyl-carrier protein]:malonyl-CoA C-acyltransferase(decarboxylating, oxoacyl- and enoyl-reducing) (MNXR1831_i), EC 1.3.1.9, 2.3.1.86
   H(+) + NADH(2-) + trans-Tetradec-2-enoyl-[acp] <=> myristoyl-[acyl-carrier protein] + NAD(+)  (intracellular)
   Genes: BAA13334_I00498 or BAA13334_I03256

32. Octanoyl-[acyl-carrier protein]:malonyl-CoA C-acyltransferase(decarboxylating, oxoacyl- and enoyl-reducing) (MNXR1847_i), EC 1.3.1.9, 2.3.1.86
   H(+) + NADH(2-) + trans-Oct-2-enoyl-[acp] <=> NAD(+) + octanoyl-[acyl-carrier protein]  (intracellular)
   Genes: BAA13334_I00498 or BAA13334_I03256

33. Hexanoyl-[acyl-carrier protein]:malonyl-CoA C-acyltransferase(decarboxylating, oxoacyl- and enoyl-reducing) (MNXR1845_i), EC 1.3.1.9, 2.3.1.86
   H(+) + NADH(2-) + trans-Hex-2-enoyl-[acp] <=> Hexanoyl-[acp] + NAD(+)  (intracellular)
   Genes: BAA13334_I00498 or BAA13334_I03256

34. hexanoyl-[acyl-carrier protein]:malonyl-[acyl-carrier-protein] C-acyltransferase (decarboxylating) (MNXR36126_i), EC 2.3.1.179, 2.3.1.180, 2.3.1.41, 2.3.1.85, 2.3.1.86
   CO(2) + 3-Oxooctanoyl-[acp] + holo-[acyl-carrier protein] <=> carboxyacetyl-[acyl-carrier protein] + Hexanoyl-[acp]  (intracellular)
   Genes: BAA13334_I02601 or BAA13334_I02603 or BAA13334_I03190 or BAA13334_I00497

35. Hexanoyl-[acyl-carrier protein]:oxoacyl- and enoyl-reducing and thioester-hydrolysing) (MNXR1846_i), EC 1.3.1.10, 2.3.1.85
   H(+) + trans-Hex-2-enoyl-[acp] + NADPH <=> Hexanoyl-[acp] + NADP(+)  (intracellular)
   Genes: BAA13334_I00498 or BAA13334_I03256

36. Octanoyl-[acyl-carrier protein]:malonyl-CoA C-acyltransferase(decarboxylating, oxoacyl- and enoyl-reducing and thioester-hydrolysing) (MNXR1848_i), EC 1.3.1.10, 2.3.1.85
   H(+) + trans-Oct-2-enoyl-[acp] + NADPH <=> NADP(+) + octanoyl-[acyl-carrier protein]  (intracellular)
   Genes: BAA13334_I00498 or BAA13334_I03256

37. Butyryl-[acyl-carrier protein]:malonyl-CoA C-acyltransferase(decarboxylating, oxoacyl- and enoyl-reducing and thioester-hydrolysing) (MNXR1844_i), EC 1.3.1.10
   H(+) + But-2-enoyl-[acyl-carrier protein] + NADPH <=> Butyryl-[acp] + NADP(+)  (intracellular)
   Genes: BAA13334_I00498 or BAA13334_I03256

38. butyryl-[acyl-carrier protein]:malonyl-[acyl-carrier-protein] C-acyltransferase (decarboxylating) (MNXR36125_i), EC 2.3.1.179, 2.3.1.180, 2.3.1.41, 2.3.1.85, 2.3.1.86
   CO(2) + 3-Oxohexanoyl-[acp] + holo-[acyl-carrier protein] <=> carboxyacetyl-[acyl-carrier protein] + Butyryl-[acp]  (intracellular)
   Genes: BAA13334_I02601 or BAA13334_I02603 or BAA13334_I03190 or BAA13334_I00497

39. Butyryl-[acyl-carrier protein]:malonyl-CoA C-acyltransferase(decarboxylating, oxoacyl- and enoyl-reducing) (MNXR1843_i), EC 1.3.1.9, 2.3.1.86
   H(+) + NADH(2-) + But-2-enoyl-[acyl-carrier protein] <=> Butyryl-[acp] + NAD(+)  (intracellular)
   Genes: BAA13334_I00498 or BAA13334_I03256

40. Octanoyl-[acyl-carrier protein]:malonyl-[acyl-carrier-protein] C-acyltransferase (decarboxylating) (MNXR36127_i), EC 2.3.1.179, 2.3.1.180, 2.3.1.41, 2.3.1.85, 2.3.1.86
   CO(2) + 3-Oxodecanoyl-[acp] + holo-[acyl-carrier protein] <=> carboxyacetyl-[acyl-carrier protein] + octanoyl-[acyl-carrier protein]  (intracellular)
   Genes: BAA13334_I02601 or BAA13334_I02603 or BAA13334_I03190 or BAA13334_I00497

41. Malonyl-CoA:[acyl-carrier-protein] S-malonyltransferase (MNXR35619_i), EC 2.3.1.0, 2.3.1.39, 2.3.1.85, 2.3.1.86
   CoA + carboxyacetyl-[acyl-carrier protein] <=> malonyl-CoA(5-) + holo-[acyl-carrier protein]  (intracellular)
   Genes: BAA13334_I03195

42. Acetyl-CoA:carbon-dioxide ligase (ADP-forming) (MNXR358_i), EC 6.4.1.2
   H(+) + malonyl-CoA(5-) + ADP + phosphate <=> acetyl-CoA(4-) + ATP + bicarbonate  (intracellular)
   Genes: BAA13334_I00613 or BAA13334_I00744 or BAA13334_I02523 or BAA13334_I02526

43. Palmitate:CoA ligase (AMP-forming) (MNXR2003_i), EC 6.2.1.12, 6.2.1.3
   diphosphate(3-) + AMP + palmitoyl-CoA <=> palmitate + CoA + ATP  (intracellular)
   Genes: BAA13334_I03458

Genes: BAA13334_I00498, BAA13334_I03256, BAA13334_I02136, BAA13334_I02601, BAA13334_I02603, BAA13334_I03190, BAA13334_I00497, BAA13334_I00734, BAA13334_I03193, BAA13334_II00263, BAA13334_II00955, BAA13334_II01512, BAA13334_II01736, BAA13334_I02724, BAA13334_II01393, BAA13334_I00495, BAA13334_I03195, BAA13334_I03458, BAA13334_I00613, BAA13334_I00744, BAA13334_I02523, BAA13334_I02526